Pathway: Quorum sensing - Burkholderia sp. PAMC 26561
KEGG pathway bum02024
Organism: Burkholderia sp. PAMC 26561 (Prokaryotes > Bacteria > Betaproteobacteria > Burkholderia)
Projected from a reference pathway through KEGG orthologs, so not all of it need apply to this organism.
Class: Cellular Processes > Cellular community - prokaryotes

Quorum sensing (QS) is a regulatory system that allows bacteria to share information about cell density and adjust gene expression accordingly. All QS bacteria produce and release chemical signal molecules called autoinducers (AIs) that increase in concentration as a function of cell density. The most commonly studied AIs belong to one of the following three categories: acylated homoserine lactones, also referred to as AI-1, used by Gram-negative bacteria; peptide signals, used by Gram-positive bacteria; and AI-2, used by both Gram-negative and Gram-positive bacteria. QS can be divided into at least 4 steps: production of AIs by the bacterial cell; release of AIs, either actively or passively, into the surrounding environment; recognition of AIs by specific receptors; and leading to changes in gene regulation once they exceed a threshold concentration. The processes controlled by QS include virulence, competence, conjugation, antibiotic production, motility, sporulation, and biofilm formation.

[Interactions and regulation (reference wiring, genes placed by orthology)]
  R-THMF is linked to AXG89_35420 [lsrR] (relation type not given).
  AXG89_35420 [lsrR] represses expression of AXG89_35420 [lsrR].
  AXG89_41000 [rpfF] is linked to AXG89_41005 [gmr] via cis-2-Dodecenoic acid.
  AXG89_41005 [gmr] acts indirectly on AXG89_08580 [bapA].
  AXG89_11050 [qsmR] induces expression of AXG89_21145 [flhC] and AXG89_02225 [flhD] group (AXG89_02225 [flhD], AXG89_21140 [flhD], AXG89_23070 [flhD], AXG89_24995 [flhD], AXG89_27700 [flhD], AXG89_29610 [flhD], AXG89_41410 [flhD], AXG89_41525 [flhD]).

[Genes]
  AXG89_14215: RNA chaperone Hfq [K03666]
  AXG89_21290: hypothetical protein [K03666]
  AXG89_03660: anthranilate synthase [K01657; EC 4.1.3.27]
  AXG89_03665: anthranilate synthase subunit II [K01658; EC 4.1.3.27]
  AXG89_08305: phospho-2-dehydro-3-deoxyheptonate aldolase [K01626; EC 2.5.1.54]
  AXG89_18425: phospho-2-dehydro-3-deoxyheptonate aldolase [K01626; EC 2.5.1.54]
  AXG89_13700: PhzF family phenazine biosynthesis protein [K06998; EC 5.3.3.17]
  AXG89_02225: flagellar transcriptional regulator FlhD [K02403]
  AXG89_21140: flagellar transcriptional regulator FlhD [K02403]
  AXG89_23070: hypothetical protein [K02403]
  AXG89_24995: hypothetical protein [K02403]
  AXG89_27700: hypothetical protein [K02403]
  AXG89_29610: hypothetical protein [K02403]
  AXG89_41410: hypothetical protein [K02403]
  AXG89_41525: hypothetical protein [K02403]
  AXG89_21145: flagellar transcriptional regulator FlhC [K02402]
  AXG89_11025: two-component system response regulator [K07667]
  AXG89_37350: two-component system response regulator [K07667]
  AXG89_35420: DNA-binding transcriptional regulator [K11531]
  AXG89_33040: conjugal transfer protein [K20529]
  AXG89_33045: type IV secretion system protein VirB4 [K20530; EC 7.4.2.8]
  AXG89_33050: type VI secretion protein [K20266]
  AXG89_33560: type VI secretion protein [K20531]
  AXG89_33565: conjugal transfer protein TrbG [K20532]
  AXG89_33570: conjugal transfer protein TrbI [K20533]
  AXG89_17720: ABC transporter substrate-binding protein [K02055]
  AXG89_17800: spermidine/putrescine ABC transporter substrate-binding protein [K02055]
  AXG89_20400: iron ABC transporter substrate-binding protein [K02055]
  AXG89_20495: hypothetical protein [K02055]
  AXG89_20525: hypothetical protein [K02055]
  AXG89_21510: iron ABC transporter substrate-binding protein [K02055]
  AXG89_23610: spermidine/putrescine ABC transporter substrate-binding protein [K02055]
  AXG89_24160: signal peptide prediction [K02055]
  AXG89_28530: signal peptide prediction [K02055]
  AXG89_29080: spermidine/putrescine ABC transporter substrate-binding protein [K02055]
  AXG89_34330: ABC transporter substrate-binding protein [K02055]
  AXG89_35375: ABC transporter substrate-binding protein [K02055]
  AXG89_36080: dehydrogenase [K02055]
  AXG89_36140: branched-chain amino acid ABC transporter substrate-binding protein [K02055]
  AXG89_37870: ABC transporter substrate-binding protein [K02055]
  AXG89_38855: spermidine/putrescine ABC transporter substrate-binding protein [K02055]
  AXG89_39355: signal peptide prediction [K02055]
  AXG89_39620: ABC transporter substrate-binding protein [K02055]
  AXG89_41015: spermidine/putrescine ABC transporter substrate-binding protein [K02055]
  AXG89_17705: ABC transporter permease [K02053]
  AXG89_17820: ABC transporter permease [K02053]
  AXG89_20390: ABC transporter permease [K02053]
  AXG89_20405: ABC transporter permease [K02053]
  AXG89_20500: hypothetical protein [K02053]
  AXG89_21520: spermidine/putrescine ABC transporter permease [K02053]
  AXG89_23620: ABC transporter permease [K02053]
  AXG89_29070: ABC transporter permease [K02053]
  AXG89_34320: ABC transporter permease [K02053]
  AXG89_35370: ABC transporter permease [K02053]
  AXG89_36070: ABC transporter permease [K02053]
  AXG89_36155: ABC transporter permease [K02053]
  AXG89_37860: ABC transporter permease [K02053]
  AXG89_38845: polyamine ABC transporter permease [K02053]
  AXG89_39605: ABC transporter permease [K02053]
  AXG89_17710: ABC transporter permease [K02054]
  AXG89_17825: ABC transporter permease [K02054]
  AXG89_21515: acriflavin resistance protein [K02054]
  AXG89_23615: ABC transporter permease [K02054]
  AXG89_29075: ABC transporter permease [K02054]
  AXG89_36150: ABC transporter permease [K02054]
  AXG89_37865: ABC transporter permease [K02054]
  AXG89_39600: ABC transporter permease [K02054]
  AXG89_17715: spermidine/putrescine ABC transporter ATP-binding protein [K02052]
  AXG89_17830: Fe3+/spermidine/putrescine ABC transporter ATP-binding protein [K02052]
  AXG89_20395: ABC transporter ATP-binding protein [K02052]
  AXG89_20490: hypothetical protein [K02052]
  AXG89_21525: Fe3+/spermidine/putrescine ABC transporter ATP-binding protein [K02052]
  AXG89_34325: ABC transporter [K02052]
  AXG89_35360: ABC transporter ATP-binding protein [K02052]
  AXG89_36075: spermidine/putrescine ABC transporter ATP-binding protein [K02052]
  AXG89_36145: Fe3+/spermidine/putrescine ABC transporter ATP-binding protein [K02052]
  AXG89_37875: ABC transporter ATP-binding protein [K02052]
  AXG89_38860: Fe3+/spermidine/putrescine ABC transporter ATP-binding protein [K02052]
  AXG89_00330: ABC transporter permease [K01999]
  AXG89_05495: branched chain amino acid ABC transporter substrate-binding protein [K01999]
  AXG89_05615: branched-chain amino acid ABC transporter substrate-binding protein [K01999]
  AXG89_05620: branched-chain amino acid ABC transporter substrate-binding protein [K01999]
  AXG89_05635: ABC transporter permease [K01999]
  AXG89_06370: branched chain amino acid ABC transporter substrate-binding protein [K01999]
  AXG89_06860: branched-chain amino acid ABC transporter substrate-binding protein [K01999]
  AXG89_09450: branched chain amino acid ABC transporter substrate-binding protein [K01999]
  AXG89_12845: branched chain amino acid ABC transporter substrate-binding protein [K01999]
  AXG89_16505: amino acid ABC transporter substrate-binding protein [K01999]
  AXG89_18755: branched chain amino acid ABC transporter substrate-binding protein [K01999]
  AXG89_19010: branched-chain amino acid ABC transporter substrate-binding protein [K01999]
  AXG89_31225: branched chain amino acid ABC transporter substrate-binding protein [K01999]
  AXG89_32710: branched chain amino acid ABC transporter substrate-binding protein [K01999]
  AXG89_39235: branched chain amino acid ABC transporter substrate-binding protein [K01999]
  AXG89_40140: ABC transporter permease [K01999]
  AXG89_00630: ABC transporter permease [K01997]
  AXG89_05610: ABC transporter permease [K01997]
  AXG89_05630: ABC transporter permease [K01997]
  AXG89_09455: ABC transporter permease [K01997]
  AXG89_19005: ABC transporter permease [K01997]
  AXG89_31175: ABC transporter permease [K01997]
  AXG89_32085: ABC transporter permease [K01997]
  AXG89_37000: ABC transporter permease [K01997]
  AXG89_00625: branched-chain amino acid ABC transporter permease [K01998]
  AXG89_05605: hypothetical protein [K01995]
  AXG89_05625: ABC transporter permease [K01998]
  AXG89_09460: ABC transporter ATP-binding protein [K01998]
  AXG89_19000: ABC transporter permease [K01998]
  AXG89_31180: ABC transporter ATP-binding protein [K01998]
  AXG89_32015: ABC transporter ATP-binding protein [K01998]
  AXG89_00620: ABC transporter ATP-binding protein [K01995]
  AXG89_05645: ABC transporter ATP-binding protein [K01995]
  AXG89_09465: ABC transporter ATP-binding protein [K01995]
  AXG89_18995: ABC transporter ATP-binding protein [K01995]
  AXG89_31185: ABC transporter ATP-binding protein [K01995]
  AXG89_32020: ABC transporter ATP-binding protein [K01995]
  AXG89_32725: ABC transporter ATP-binding protein [K01995]
  AXG89_37005: ABC transporter ATP-binding protein [K01995]
  AXG89_00615: ABC transporter ATP-binding protein [K01996]
  AXG89_05600: ABC transporter ATP-binding protein [K01996]
  AXG89_05640: ABC transporter ATP-binding protein [K01996]
  AXG89_09470: ABC transporter ATP-binding protein [K01996]
  AXG89_18990: ABC transporter ATP-binding protein [K01996]
  AXG89_29835: ABC transporter ATP-binding protein [K01996]
  AXG89_31190: ABC transporter ATP-binding protein [K01996]
  AXG89_32025: ABC transporter ATP-binding protein [K01996]
  AXG89_37010: ABC transporter ATP-binding protein [K01996]
  AXG89_13380: MBL fold metallo-hydrolase [K13075; EC 3.1.1.81]
  AXG89_41000: enoyl-CoA hydratase [K13816]
  AXG89_41005: RNase II stability modulator [K14051; EC 3.1.4.52]
  AXG89_08580: hypothetical protein [K20276]
  AXG89_02860: AMP-binding protein [K01897; EC 6.2.1.3]
  AXG89_03575: long-chain fatty acid--CoA ligase [K01897; EC 6.2.1.3]
  AXG89_00730: Fur family transcriptional regulator [K09823]
  AXG89_11050: IclR family transcriptional regulator [K20329]
  AXG89_22340: GTP cyclohydrolase [K01497; EC 3.5.4.25]
  AXG89_10330: diaminohydroxyphosphoribosylaminopyrimidine deaminase [K11752; EC 3.5.4.26, 1.1.1.193]
  AXG89_16135: hypothetical protein [K09936]
  AXG89_37975: hypothetical protein [K09936]
  AXG89_05805: RND transporter [K18139]
  AXG89_14855: MarR family transcriptional regulator [K18139]
  AXG89_23735: RND transporter [K18139]
  AXG89_30255: MarR family transcriptional regulator [K18139]
  AXG89_37730: RND transporter [K18139]
  AXG89_39225: RND transporter [K18139]
  AXG89_17135: peptide ABC transporter substrate-binding protein [K15580]
  AXG89_22650: peptide ABC transporter substrate-binding protein [K15580]
  oppB (AXG89_17130): oligopeptide transporter permease [K15581]
  AXG89_17125: peptide ABC transporter permease [K15582]
  oppD (AXG89_17120): oligopeptide transporter ATP-binding component [K15583]
  AXG89_17115: peptide ABC transporter ATP-binding protein [K10823]
  AXG89_04745: ABC transporter substrate-binding protein [K02035]
  AXG89_09230: peptide ABC transporter substrate-binding protein [K02035]
  AXG89_12170: ABC transporter substrate-binding protein [K02035]
  AXG89_36725: ABC transporter substrate-binding protein [K02035]
  AXG89_37120: ABC transporter substrate-binding protein [K02035]
  AXG89_39540: ABC transporter substrate-binding protein [K02035]
  AXG89_04740: peptide ABC transporter [K02033]
  AXG89_09225: peptide ABC transporter permease [K02033]
  AXG89_12175: peptide ABC transporter permease [K02033]
  AXG89_36745: ABC transporter permease [K02033]
  AXG89_37125: ABC transporter permease [K02033]
  AXG89_39545: ABC transporter permease [K02033]
  AXG89_04735: diguanylate cyclase [K02034]
  AXG89_09220: peptide ABC transporter permease [K02034]
  AXG89_12180: D-ala-D-ala transporter subunit [K02034]
  AXG89_36740: peptide ABC transporter permease [K02034]
  AXG89_37130: peptide ABC transporter permease [K02034]
  AXG89_39550: DNA-directed RNA polymerase subunit alpha [K02034]
  dppD (AXG89_04755): peptide ABC transporter ATP-binding protein [K02031]
  AXG89_09215: ABC transporter ATP-binding protein [K02031]
  AXG89_12185: peptide ABC transporter ATP-binding protein [K02031]
  AXG89_36735: methionine ABC transporter ATP-binding protein [K02031]
  AXG89_37135: ABC transporter ATP-binding protein [K02031]
  AXG89_39555: ABC transporter [K02031]
  AXG89_04750: oligopeptide ABC transporter ATP-binding protein [K02032]
  AXG89_12190: ABC transporter [K02032]
  AXG89_36730: peptide ABC transporter ATP-binding protein [K02032]
  AXG89_05875: membrane protein insertase YidC [K03217]
  AXG89_04425: preprotein translocase subunit SecE [K03073]
  AXG89_00305: preprotein translocase subunit SecG [K03075]
  secY (AXG89_04255): preprotein translocase subunit SecY [K03076]
  AXG89_08230: preprotein translocase subunit YajC [K03210]
  secA (AXG89_03470): preprotein translocase subunit SecA [K03070; EC 7.4.2.8]
  AXG89_07265: signal recognition particle-docking protein FtsY [K03110]
  AXG89_07090: preprotein translocase subunit SecB [K03071]
  AXG89_03285: signal recognition particle [K03106; EC 3.6.5.4]
  AXG89_22535: phospholipase C, phosphocholine-specific [K01114; EC 3.1.4.3]
  AXG89_35385: phospholipase [K01114; EC 3.1.4.3]
  AXG89_38160: phospholipase C, phosphocholine-specific [K01114; EC 3.1.4.3]
